One subsystem of P2_C4 (Mvgnu/glyclact), a genome-scale metabolic model of an organism or community that the file does not name: 4 reactions and 4 genes.
The model file names no subsystems; reactions are grouped by the subsystem or pathway that their identifiers have in BiGG, VMH, KEGG or MetaCyc, so a group may be only a fragment of its pathway.

reaction | equation | compartment | EC | gene rule | PMID
Aminoacetaldehyde CO2 ligase  spontaneous reaction | 2-Aminomalonate semialdehyde + H+ => Aminoacetaldehyde + CO2 | cytosol | - | none (spontaneous) | -
Betaine-aldehyde dehydrogenase | Betaine aldehyde + H2O + NAD+ => Glycine betaine + 2 H+ + NADH | cytosol | 1.2.1.8 | FAMNLECB_00473 or FAMNLECB_01701 | -
L-cysteine | Hydrogen sulfide + L-Serine <=> L-Cysteine + H2O | cytosol | 4.2.1.22, 4.4.1.1 | FAMNLECB_01073 | -
DABAAT | L-2,4-Diaminobutanoate + 2-Oxoglutarate + H+ => L-Aspartate 4-semialdehyde + L-Glutamate | cytosol | 2.6.1.76 | FAMNLECB_03038 | -

Subsystem: Glycine, serine and threonine metabolism